Glycerophospholipid metabolism in Listeria monocytogenes J0161
Subsystem of Listeria monocytogenes J0161 (ModelSEED/ProjectNotebooks), a genome-scale metabolic model of Listeria monocytogenes J0161. It holds 7 reactions and 8 genes.
The model file names no subsystems; reactions are grouped by the subsystem or pathway that their identifiers have in BiGG, VMH, KEGG or MetaCyc, so a group may be only a fragment of its pathway.

reaction | equation | compartment | EC | gene rule | PMID
sn-Glycero-3-phosphocholine glycerophosphohydrolase | H2O + Glycerophosphocholine ⇌ Choline + Glycerol-3-phosphate | cytosol | 3.1.4.2, 3.1.4.46 | peg_1024 or peg_1655 | -
sn-Glycero-3-phosphoethanolamine glycerophosphohydrolase | H2O + Glycerophosphoethanolamine ⇌ Aminoethanol + Glycerol-3-phosphate | cytosol | 3.1.4.2, 3.1.4.46 | peg_1024 or peg_1655 | -
sn-Glycerol-3-phosphate:NADP+ 2-oxidoreductase | NADP + Glycerol-3-phosphate ⇌ NADPH + Glycerone-phosphate + H+ | cytosol | 1.1.1.94 | peg_145 | -
sn-Glycerol-3-phosphate:NAD+ 2-oxidoreductase | NAD + Glycerol-3-phosphate ⇌ Glycerone-phosphate + NADH + H+ | cytosol | 1.1.1.8, 1.1.1.94 | peg_145 | -
sn-Glycerol-3-phosphate:(acceptor) 2-oxidoreductase | FAD + Glycerol-3-phosphate ⇌ FADH2 + Glycerone-phosphate | cytosol | 1.1.5.3, 1.1.99.5 | peg_1026 or peg_1025 | -
CTP:sn-glycerol-3-phosphate cytidylyltransferase | CTP + Glycerol-3-phosphate ⇌ CDPglycerol + PPi | cytosol | 2.7.7.39 | peg_2471 | -
Ethanolamine ammonia-lyase | Aminoethanol → NH3 + Acetaldehyde | cytosol | 4.3.1.7 | peg_2395 or peg_2394 | -